Alternate Carbon Metabolism in an organism or community that the file does not name
Subsystem of SRR9205697.asm1 (Gibbons-Lab/2021_microbiome_course_data), a genome-scale metabolic model of an organism or community that the file does not name. It holds 91 reactions and 75 genes.
The model file names no subsystems; reactions are grouped by the subsystem or pathway that their identifiers have in BiGG, VMH, KEGG or MetaCyc, so a group may be only a fragment of its pathway.

1. S-Propane-1,2-diol facilitated transport
   (S)-Propane-1,2-diol [extracellular space] <=> (S)-Propane-1,2-diol [cytosol]
   MetaNetX MNXR94684

2. Lacaldehyde reductase (S-propane-1,2-diol forming), EC 1.1.1.77
   H+ + L-Lactaldehyde + Nicotinamide adenine dinucleotide - reduced <=> (S)-Propane-1,2-diol + Nicotinamide adenine dinucleotide  (cytosol)
   Genes: k141_33_23
   Rhea 15933, 15934; KEGG R02258; MetaNetX MNXR95714

3. Propanediol dehydratase, EC 4.2.1.28
   (S)-Propane-1,2-diol => H2O + Propanal  (cytosol)
   MetaNetX MNXR103104

4. Aldehyde dehydrogenase (propanal, NADP)
   H2O + Nicotinamide adenine dinucleotide phosphate + Propanal => 2 H+ + Nicotinamide adenine dinucleotide phosphate - reduced + Propionate (n-C3:0)  (cytosol)
   Genes: k141_50_16
   MetaNetX MNXR95754

5. Acetate-CoA ligase (ADP-forming), EC 6.2.1.13
   ATP + Coenzyme A + Propionate (n-C3:0) => ADP + Phosphate + Propanoyl-CoA  (cytosol)
   Genes: k141_6_53
   MetaNetX MNXR95221

6. Propanoyl-CoA: succinate CoA-transferase, EC 2.8.3.1
   Propanoyl-CoA + Succinate => Propionate (n-C3:0) + Succinyl-CoA  (cytosol)
   Genes: k141_53_32
   MetaNetX MNXR103103

7. Propionate kinase, EC 2.7.2.15
   ADP + Propanoyl phosphate <=> ATP + Propionate (n-C3:0)  (cytosol)
   Genes: k141_5_61
   MetaNetX MNXR95897

8. Methylmalonyl-CoA mutase
   Succinyl-CoA => (S)-Methylmalonyl-CoA  (cytosol)
   Genes: k141_50_17
   MetaNetX MNXR101660

9. Methylmalonyl-CoA decarboxylase, EC 4.1.1.41, 4.1.1.9
   H+ + (S)-Methylmalonyl-CoA => CO2 + Propanoyl-CoA  (cytosol)
   Genes: k141_51_104
   Rhea 21396, 21397; KEGG R00923; MetaNetX MNXR101656

10. Phosphate acetyltransferase, EC 2.3.1.222, 2.3.1.8
   Phosphate + Propanoyl-CoA => Coenzyme A + Propanoyl phosphate  (cytosol)
   Genes: k141_32_40
   Rhea 28046, 28047; KEGG R00921; MetaNetX MNXR102416

11. Methylmalonyl-CoA epimerase, EC 5.1.99.1
   (R)-Methylmalonyl-CoA <=> (S)-Methylmalonyl-CoA  (cytosol)
   Genes: k141_51_105
   Rhea 20553, 20554; KEGG R02765; MetaNetX MNXR101657

12. Methylmalonyl-CoA mutase, EC 5.4.99.2
   Succinyl-CoA => (R)-Methylmalonyl-CoA  (cytosol)
   Genes: k141_50_17 or (k141_50_17 and k141_50_18)
   Rhea 22888, 22889; KEGG R00833; MetaNetX MNXR101661

13. 3-oxoacid CoA-transferase (Succinyl-CoA: 3-methylbutanoate)
   3-Methylbutanoic acid + Succinyl-CoA <=> Isovaleryl-CoA + Succinate  (cytosol)
   Genes: k141_40_4 or k141_53_32
   MetaNetX MNXR102149

14. 1,3-propanediol dehydrogenase
   3-Hydroxypropanal + H+ + Nicotinamide adenine dinucleotide phosphate - reduced <=> 1,3-Propanediol + Nicotinamide adenine dinucleotide phosphate  (cytosol)
   Genes: k141_50_16

15. Alpha-amylase
   1,4-alpha-D-glucan => Maltohexaose  (cytosol)
   Genes: k141_33_225
   MetaNetX MNXR95153

16. Amylomaltase (maltohexaose), EC 2.4.1.25
   Maltose + Maltohexaose => D-Glucose + Maltoheptaose  (cytosol)
   Genes: k141_34_18
   MetaNetX MNXR95803

17. Maltodextrin glucosidase (maltoheptaose), EC 3.2.1.20
   H2O + Maltoheptaose => D-Glucose + Maltohexaose  (cytosol)
   Genes: k141_34_28
   MetaNetX MNXR101623

18. Maltodextrin glucosidase (maltohexaose), EC 3.2.1.20
   H2O + Maltohexaose => D-Glucose + Maltopentaose  (cytosol)
   Genes: k141_34_28
   MetaNetX MNXR101622

19. Amylomaltase (maltopentaose), EC 2.4.1.25
   Maltose + Maltopentaose => D-Glucose + Maltohexaose  (cytosol)
   Genes: k141_34_18
   MetaNetX MNXR95802

20. Maltodextrin glucosidase (maltopentaose), EC 3.2.1.20, 3.2.1.74
   H2O + Maltopentaose => D-Glucose + Maltotetraose  (cytosol)
   Genes: k141_34_28
   MetaNetX MNXR101621

21. Amylomaltase (maltotetraose), EC 2.4.1.25
   Maltose + Maltotetraose => D-Glucose + Maltopentaose  (cytosol)
   Genes: k141_34_18
   MetaNetX MNXR95801

22. Maltodextrin glucosidase (maltotetraose)
   H2O + Maltotetraose => D-Glucose + Maltotriose  (cytosol)
   Genes: k141_34_28
   MetaNetX MNXR101620

23. Amylomaltase (maltotriose), EC 2.4.1.25
   Maltose + Maltotriose => D-Glucose + Maltotetraose  (cytosol)
   Genes: k141_34_18
   MetaNetX MNXR95800

24. Maltodextrin glucosidase (maltotriose), EC 3.2.1.20
   H2O + Maltotriose => D-Glucose + Maltose  (cytosol)
   Genes: k141_22_53 or k141_34_28
   MetaNetX MNXR101619

25. Maltose trehalose isomerase, EC 5.4.99.16
   Trehalose <=> Maltose  (cytosol)
   Genes: k141_34_26
   Rhea 15145, 15146; KEGG R01557, R06218; MetaNetX MNXR101757

26. N-acetylmuramate 6-phosphate hydrolase, EC 4.2.1.126
   N-acetylmuramate 6-phosphate + H2O => N-Acetyl-D-glucosamine 6-phosphate + D-Lactate  (cytosol)
   Genes: k141_50_22
   Rhea 26410, 26411; KEGG R08555; MetaNetX MNXR95273

27. N-acetylmannosamine 6-phosphate epimerase, EC 5.1.3.9
   N-Acetyl-D-mannosamine 6-phosphate <=> N-Acetyl-D-glucosamine 6-phosphate  (cytosol)
   Rhea 25257, 25258; KEGG R02087; MetaNetX MNXR95804

28. Alcohol dehydrogenase (methanol), EC 1.1.1.244
   Methanol + Nicotinamide adenine dinucleotide <=> Formaldehyde + H+ + Nicotinamide adenine dinucleotide - reduced  (cytosol)
   Genes: k141_30_23 or k141_33_23
   Rhea 19401, 19402; KEGG R00605; MetaNetX MNXR95708

29. Alcohol dehydrogenase (glycerol), EC 1.1.1.21, 1.1.1.72
   D-Glyceraldehyde + H+ + Nicotinamide adenine dinucleotide - reduced <=> Glycerol + Nicotinamide adenine dinucleotide  (cytosol)
   Genes: k141_33_23 or k141_6_139
   Rhea 30027, 30028; KEGG R01036; MetaNetX MNXR95709

30. Glycerol kinase, EC 2.7.1.30
   ATP + Glycerol => ADP + Glycerol 3-phosphate + H+  (cytosol)
   Genes: k141_59_76
   Rhea 21644, 21645; KEGG R00847; MetaNetX MNXR100348

31. Glycerol-3-phosphate dehydrogenase (NADP), EC 1.1.1.94
   Glycerol 3-phosphate + Nicotinamide adenine dinucleotide phosphate <=> Dihydroxyacetone phosphate + H+ + Nicotinamide adenine dinucleotide phosphate - reduced  (cytosol)
   Genes: k141_6_6
   Rhea 11096, 11097; KEGG R00844; MetaNetX MNXR99877

32. Alkaline phosphatase, EC 3.1.3.1, 3.1.3.2
   Dihydroxyacetone phosphate + H2O => Dihydroxyacetone + Phosphate  (cytosol)
   Genes: k141_26_4 or k141_51_20 or k141_65_4
   Rhea 51728, 51729; KEGG R01010; MetaNetX MNXR95764

33. Dihydroxyacetone phosphotransferase, EC 2.7.1.121
   Dihydroxyacetone + Phosphoenolpyruvate => Dihydroxyacetone phosphate + Pyruvate  (cytosol)
   Genes: k141_29_62 or (k141_29_61 and k141_29_62)
   Rhea 18381, 18382; KEGG R01012; MetaNetX MNXR97364

34. Rhamnulose-1-phosphate aldolase, EC 4.1.2.19
   L-Rhamnulose 1-phosphate <=> Dihydroxyacetone phosphate + L-Lactaldehyde  (cytosol)
   Genes: k141_33_21 or k141_33_25
   Rhea 19689, 19690; KEGG R02263; MetaNetX MNXR104043

35. Tagatose-bisphosphate aldolase, EC 4.1.2.40
   D-Tagatose 1,6-biphosphate <=> Dihydroxyacetone phosphate + Glyceraldehyde 3-phosphate  (cytosol)
   Genes: k141_18_293
   Rhea 22948, 22949; KEGG R01069; MetaNetX MNXR104798

36. Alcohol dehydrogenase (butanol), EC 1.1.1.-
   Butanol + Nicotinamide adenine dinucleotide <=> Butanal + H+ + Nicotinamide adenine dinucleotide - reduced  (cytosol)
   Genes: k141_33_23
   Rhea 33199, 33200; KEGG R03544; MetaNetX MNXR95728

37. Aldehyde dehydrogenase (butanal, NAD)
   Butanal + H2O + Nicotinamide adenine dinucleotide => Butyrate (n-C4:0) + 2 H+ + Nicotinamide adenine dinucleotide - reduced  (cytosol)
   MetaNetX MNXR95755

38. N-acetyl-D-mannosamine kinase, EC 2.7.1.60
   N-Acetyl-D-mannosamine + ATP => N-Acetyl-D-mannosamine 6-phosphate + ADP + H+  (cytosol)
   Genes: k141_18_203
   Rhea 25253, 25254; KEGG R02705; MetaNetX MNXR95805

39. L-arabinose isomerase, EC 5.3.1.4, 5.3.1.5
   L-Arabinose <=> L-Ribulose  (cytosol)
   MetaNetX MNXR95922

40. L-ribulokinase (L-ribulose), EC 2.7.1.16
   ATP + L-Ribulose => ADP + H+ + L-Ribulose 5-phosphate  (cytosol)
   Genes: k141_59_147
   Rhea 22072, 22073; KEGG R02439; MetaNetX MNXR103433

41. L-ribulose-phosphate 4-epimerase, EC 5.1.3.4
   L-Ribulose 5-phosphate <=> D-Xylulose 5-phosphate  (cytosol)
   Genes: k141_32_17
   Rhea 22368, 22369; KEGG R05850; MetaNetX MNXR103434

42. 6-phospho-beta-glucosidase
   6-Phospho-beta-D-glucosyl-(1,4)-D-glucose + H2O => D-Glucose 6-phosphate + D-Glucose  (cytosol)
   MetaNetX MNXR96242

43. Phosphoglucomutase, EC 5.4.2.2, 5.4.2.5, 5.4.2.8
   D-Glucose 1-phosphate <=> D-Glucose 6-phosphate  (cytosol)
   Genes: k141_51_20 or k141_51_61 or k141_59_187 or k141_59_22
   KEGG R08639; MetaNetX MNXR102548

44. 3,5-cyclic-nucleotide phosphodiesterase
   Cyclic diguanosine monophosphate + H2O => 5-Phosphoguanylyl(3->5)guanosine + H+  (cytosol)
   Genes: k141_18_194 or k141_18_202 or k141_18_54 or k141_18_67
   MetaNetX MNXR96524

45. D(-)-tartrate dehydratase, EC 4.2.1.81
   D-tartrate => H2O + Oxaloacetate  (cytosol)
   Genes: k141_18_294
   Rhea 18289, 18290; KEGG R00340; MetaNetX MNXR97802

46. D-fructose 1-phosphate phosphatase
   D-Fructose 1-phosphate + H2O => D-Fructose + Phosphate  (cytosol)
   Genes: k141_51_20

47. Hexokinase (D-fructose:ATP), EC 2.7.1.1, 2.7.1.4
   ATP + D-Fructose => ADP + D-Fructose 6-phosphate + H+  (cytosol)
   Genes: k141_18_118 or k141_18_203 or k141_18_227 or k141_6_107
   KEGG R00867; MetaNetX MNXR100614

48. D-fructose 6-phosphate phosphatase
   D-Fructose 6-phosphate + H2O => D-Fructose + Phosphate  (cytosol)
   Genes: k141_51_20
   MetaNetX MNXR99077

49. Mannitol-1-phosphate 5-dehydrogenase, EC 1.1.1.17
   D-Mannitol 1-phosphate + Nicotinamide adenine dinucleotide <=> D-Fructose 6-phosphate + H+ + Nicotinamide adenine dinucleotide - reduced  (cytosol)
   Genes: k141_59_15
   Rhea 19661, 19662; KEGG R02703; MetaNetX MNXR101311

50. Mannose-6-phosphate isomerase, EC 5.3.1.8
   D-Mannose 6-phosphate <=> D-Fructose 6-phosphate  (cytosol)
   Genes: k141_30_53 or k141_34_14
   KEGG R01819; MetaNetX MNXR101382

51. Sorbitol-6-phosphate dehydrogenase, EC 1.1.1.140
   Nicotinamide adenine dinucleotide + D-Sorbitol 6-phosphate <=> D-Fructose 6-phosphate + H+ + Nicotinamide adenine dinucleotide - reduced  (cytosol)
   Rhea 19837, 19838; KEGG R05607; MetaNetX MNXR104285

52. Beta-fructofuranosidase, EC 3.2.1.26
   H2O + Sucrose 6-phosphate => D-Fructose + D-Glucose 6-phosphate  (cytosol)
   KEGG R03921; MetaNetX MNXR99590

53. Fructose-1-phosphate kinase, EC 2.7.1.56
   ATP + D-Fructose 1-phosphate => ADP + D-Fructose 1,6-bisphosphate + H+  (cytosol)
   Genes: k141_18_227
   Rhea 14213, 14214; MetaNetX MNXR99652

54. Glucosamine-6-phosphate deaminase, EC 3.5.99.6
   D-Glucosamine 6-phosphate + H2O => D-Fructose 6-phosphate + Ammonium  (cytosol)
   Genes: k141_30_56 or k141_30_57
   KEGG R00765; MetaNetX MNXR99905

55. Aldose-1-epimerase, EC 5.1.3.3
   Beta D-Galactose => D-Galactose  (periplasm)
   Genes: k141_40_22
   Rhea 28675, 28676; MetaNetX MNXR99987

56. A-galactosidase (melibiose), EC 3.2.1.22
   H2O + Melibiose => D-Galactose + D-Glucose  (cytosol)
   Genes: k141_33_44
   MetaNetX MNXR138470

57. Galactokinase, EC 2.7.1.6
   ATP + D-Galactose <=> ADP + Alpha-D-Galactose 1-phosphate + H+  (cytosol)
   Genes: k141_32_6
   Rhea 13553, 13554; KEGG R01092; MetaNetX MNXR99985

58. Galactitol-1-phosphate dehydrogenase, EC 1.1.1.251
   Galactitol 1-phosphate + Nicotinamide adenine dinucleotide <=> H+ + Nicotinamide adenine dinucleotide - reduced + D-Tagatose 6-phosphate  (cytosol)
   KEGG R05571; MetaNetX MNXR100275

59. Phosphofructokinase, EC 2.7.1.11, 2.7.1.144, 2.7.1.56
   ATP + D-Tagatose 6-phosphate => ADP + H+ + D-Tagatose 1,6-biphosphate  (cytosol)
   Genes: k141_45_124 or k141_6_108
   Rhea 12420, 12421; KEGG R03236; MetaNetX MNXR102509

60. Glycolate oxidase
   Glycolate + Ubiquinone-8 => Glyoxylate + Ubiquinol-8  (cytosol)
   MetaNetX MNXR100339

61. Glycolate oxidase
   Glycolate + Menaquinone 8 => Glyoxylate + Menaquinol 8  (cytosol)
   MetaNetX MNXR100340

62. Hydroxypyruvate isomerase, EC 5.3.1.22
   Hydroxypyruvate <=> 2-Hydroxy-3-oxopropanoate  (cytosol)
   Rhea 11952, 11953; KEGG R01394; MetaNetX MNXR100692

63. Tartronate semialdehyde reductase, EC 1.1.1.60
   2-Hydroxy-3-oxopropanoate + H+ + Nicotinamide adenine dinucleotide - reduced <=> (R)-Glycerate + Nicotinamide adenine dinucleotide  (cytosol)
   Rhea 18845, 18846; KEGG R01745; MetaNetX MNXR100682

64. Hydroxypyruvate reductase (NADH), EC 1.1.1.26, 1.1.1.29, 1.1.1.81
   H+ + Hydroxypyruvate + Nicotinamide adenine dinucleotide - reduced => (R)-Glycerate + Nicotinamide adenine dinucleotide  (cytosol)
   Genes: k141_18_402 or k141_51_55 or k141_59_116 or k141_6_44
   Rhea 17905, 17906; KEGG R01388; MetaNetX MNXR100325

65. Hydroxypyruvate reductase (NADPH), EC 1.1.1.79, 1.1.1.81
   H+ + Hydroxypyruvate + Nicotinamide adenine dinucleotide phosphate - reduced => (R)-Glycerate + Nicotinamide adenine dinucleotide phosphate  (cytosol)
   Genes: k141_59_116
   Rhea 18657, 18658; KEGG R01392; MetaNetX MNXR100336

66. Myo-Inositol:oxygen oxidoreductase, EC 1.13.99.1
   Myo-Inositol + O2 <=> D-Glucuronate + H2O + H+  (cytosol)
   Rhea 23696, 23697; KEGG R01184; MetaNetX MNXR100839

67. B-galactosidase, EC 3.2.1.108, 3.2.1.23
   H2O + Lactose => D-Galactose + D-Glucose  (cytosol)
   Genes: k141_22_46 or k141_4_13
   Rhea 10076, 10077; KEGG R01100, R06114; MetaNetX MNXR101000

68. B-galactosidase, EC 3.2.1.108, 3.2.1.23
   H2O + Lactose => D-Galactose + D-Glucose  (periplasm)
   Genes: k141_18_255 or k141_4_12
   Rhea 10076, 10077; KEGG R01100, R06114; MetaNetX MNXR101000

69. Lyxose isomerase, EC 5.3.1.-
   L-Lyxose => L-Xylulose  (cytosol)
   Genes: k141_33_22
   KEGG R01906; MetaNetX MNXR138561

70. L-xylulokinase, EC 2.7.1.53
   ATP + L-Xylulose => ADP + H+ + L-Xylulose 5-phosphate  (cytosol)
   Genes: k141_59_147
   Rhea 18869, 18870; KEGG R01901; MetaNetX MNXR138925

71. L-xylulose 5-phosphate 3-epimerase, EC 5.-.-.-, 5.1.3.22
   L-Xylulose 5-phosphate => L-Ribulose 5-phosphate  (cytosol)
   Rhea 18497, 18498; KEGG R03244; MetaNetX MNXR105224

72. 2-Oxobutanoate formate lyase, EC 2.3.1.54
   2-Oxobutanoate + Coenzyme A => Formate + Propanoyl-CoA  (cytosol)
   Genes: k141_18_236 or k141_40_17 or k141_40_18 or (k141_18_235 and k141_18_236) or (k141_18_235 and k141_40_18) or (k141_40_17 and k141_40_18)
   Rhea 28054, 28055; KEGG R06987; MetaNetX MNXR102135

73. Phosphomannomutase, EC 5.4.2.8
   D-Mannose 1-phosphate <=> D-Mannose 6-phosphate  (cytosol)
   Genes: k141_59_187 or k141_59_22
   Rhea 11140, 11141; KEGG R01818; MetaNetX MNXR101729

74. Propane-1,2-diol:NADP+ 1-oxidoreductase, EC 1.1.1
   H+ + D-Lactaldehyde + Nicotinamide adenine dinucleotide phosphate - reduced => (R)-Propane-1,2-diol + Nicotinamide adenine dinucleotide phosphate  (cytosol)
   Genes: k141_22_95 or k141_59_113
   MetaNetX MNXR103108

75. Phosphopentomutase, EC 5.4.2.2, 5.4.2.7
   Alpha-D-Ribose 1-phosphate <=> Alpha-D-Ribose 5-phosphate  (cytosol)
   Genes: k141_59_187 or k141_59_22
   MetaNetX MNXR103115

76. Phosphopentomutase 2 (deoxyribose), EC 5.4.2.7
   2-Deoxy-D-ribose 1-phosphate <=> 2-Deoxy-D-ribose 5-phosphate  (cytosol)
   Rhea 25205, 25206; KEGG R02749; MetaNetX MNXR103116

77. Deoxyribose-phosphate aldolase, EC 4.1.2.4
   2-Deoxy-D-ribose 5-phosphate => Acetaldehyde + Glyceraldehyde 3-phosphate  (cytosol)
   Genes: k141_18_139
   Rhea 12821, 12822; KEGG R01066; MetaNetX MNXR97787

78. Aldehyde dehydrogenase (acetaldehyde, NADP), EC 1.2.1.-, 1.2.1.4, 1.2.1.5
   Acetaldehyde + H2O + Nicotinamide adenine dinucleotide phosphate => Acetate + 2 H+ + Nicotinamide adenine dinucleotide phosphate - reduced  (cytosol)
   Genes: k141_50_16
   Rhea 25298, 25299; KEGG R00711; MetaNetX MNXR95750

79. L-rhamnose isomerase, EC 5.3.1.14
   L-Rhamnose <=> L-Rhamnulose  (cytosol)
   Genes: k141_33_22
   Rhea 23160, 23161; KEGG R02437; MetaNetX MNXR104038

80. Rhamnulokinase, EC 2.7.1.5
   ATP + L-Rhamnulose => ADP + H+ + L-Rhamnulose 1-phosphate  (cytosol)
   Genes: k141_33_21
   Rhea 20117, 20118; KEGG R03014; MetaNetX MNXR104039

81. Ribulose-5-Phosphate Phosphatase
   H2O + D-Ribulose 5-phosphate => Phosphate + D-Ribulose  (cytosol)
   Genes: k141_51_20

82. Sucrose hydrolyzing enzyme, EC 2.4.1.10, 2.4.1.4, 2.4.1.9, 3.2.1.10, 3.2.1.20, 3.2.1.26, 3.2.1.48
   H2O + Sucrose => D-Fructose + D-Glucose  (cytosol)
   Genes: k141_34_27 or k141_34_28
   KEGG R00801, R06087; MetaNetX MNXR104638

83. Trehalose-6-phosphate hydrolase, EC 3.2.1.122, 3.2.1.93
   H2O + Alpha,alpha'-Trehalose 6-phosphate => D-Glucose 6-phosphate + D-Glucose  (cytosol)
   Genes: k141_34_26 or k141_34_28
   Rhea 23008, 23009; KEGG R00837, R06113; MetaNetX MNXR104925

84. Trehalose-phosphatase, EC 3.1.3.12
   H2O + Alpha,alpha'-Trehalose 6-phosphate => Phosphate + Trehalose  (cytosol)
   Genes: k141_5_61
   Rhea 23420, 23421; KEGG R02778, R06228; MetaNetX MNXR104926

85. UDPglucose 4-epimerase, EC 5.1.3.2
   UDPglucose <=> UDPgalactose  (cytosol)
   Genes: k141_18_51 or k141_22_122 or k141_33_140
   Rhea 22168, 22169; KEGG R00291; MetaNetX MNXR143428

86. Acyl-CoA dehydrogenase (pentanoyl-CoA)
   Flavin adenine dinucleotide oxidized + Pentanoyl-CoA <=> Flavin adenine dinucleotide reduced + Pent-2-enoyl-CoA  (cytosol)
   Genes: k141_45_114
   Rhea 43456, 43457; MetaNetX MNXR105196

87. Xylulokinase, EC 2.7.1.17
   ATP + D-Xylulose => ADP + H+ + D-Xylulose 5-phosphate  (cytosol)
   Genes: k141_59_147
   Rhea 10964, 10965; KEGG R01639; MetaNetX MNXR105255

88. Gluconokinase, EC 2.7.1.12
   ATP + D-Gluconate => 6-Phospho-D-gluconate + ADP + H+  (cytosol)
   Genes: k141_59_147
   Rhea 19433, 19434; KEGG R01737; MetaNetX MNXR100390

89. Phosphogluconate phosphatase
   6-Phospho-D-gluconate + H2O => D-Gluconate + Phosphate  (cytosol)
   Genes: k141_51_20

90. Phenylacetate-CoA ligase, EC 6.2.1.30
   ATP + Coenzyme A + Phenylacetic acid => AMP + Phenylacetyl-CoA + Diphosphate  (cytosol)
   Genes: k141_22_36
   Rhea 20956, 20957; KEGG R02539; MetaNetX MNXR102315

91. Phenylacetyl-CoA thioesterase
   H2O + Phenylacetyl-CoA => Coenzyme A + H+ + Phenylacetic acid  (cytosol)

Genes: k141_50_16, k141_33_225, k141_6_53, k141_50_22, k141_30_23, k141_33_23, k141_6_139, k141_26_4, k141_51_20, k141_65_4, k141_34_18, k141_18_203, k141_18_194, k141_18_202, k141_18_54, k141_18_67, k141_29_62, k141_29_61, k141_18_139, k141_18_294, k141_18_227, k141_6_6, k141_30_56, k141_30_57, k141_32_6, k141_40_22, k141_33_44, k141_59_76, k141_59_147, k141_18_118, k141_6_107, k141_18_402, k141_51_55, k141_59_116, k141_6_44, k141_22_46, k141_4_13, k141_18_255, k141_4_12, k141_33_22, k141_59_15, k141_30_53, k141_34_14, k141_22_53, k141_34_28, k141_51_104, k141_51_105, k141_50_17, k141_50_18, k141_34_26, k141_18_236, k141_40_17, k141_40_18, k141_18_235, k141_40_4, k141_53_32, k141_22_36, k141_45_124, k141_6_108, k141_51_61, k141_59_187, k141_59_22, k141_5_61, k141_22_95, k141_59_113, k141_32_40, k141_32_17, k141_33_21, k141_33_25, k141_34_27, k141_18_293, k141_18_51, k141_22_122, k141_33_140, k141_45_114